AGORA2 Streptococcus pneumoniae SP11 BS70: Reactions with no subsystem
Organism: Streptococcus pneumoniae SP11 BS70
4 reactions and 5 genes.

1. ATP synthase (four protons for one ATP) (ATPS4), EC 3.6.3.14
   ADP [cytosol] + 4 H+ [extracellular space] + phosphate [cytosol] => ATP [cytosol] + H2O [cytosol] + 3 H+ [cytosol]
   Genes: CGSSP11BS70_RS16550 and unknown gene and CGSSP11BS70_RS16540 and unknown genes and CGSSP11BS70_RS16545 and CGSSP11BS70_RS16555 and CGSSP11BS70_RS16560 and unknown gene
   MetaNetX MNXR81785

2. Trimethylamine N-oxide reductase (menaquinol 8) (TMAOR1), EC 1.6.6.9
   H+ + Menaquinol 8 + Trimethylamine N-oxide => H2O + Menaquinone 8 + trimethylamine  (cytosol)
   MetaNetX MNXR26708

3. bio1
   0.0079397 10-Formyltetrahydrofolate + 0.0079397 2-Demethylmenaquinone 8 + 0.0079397 5-Methyltetrahydrofolate + 0.0079397 acyl carrier protein + 0.0018061 Peptidoglycan polymer (n subunits) + 0.0079397 Adenosylcobalamin + 0.0018061 Anteisoheptadecanoyllipoteichoic acid (n=24), linked, unsubstituted + 0.0018061 Anteisoheptadecanoyllipoteichoic acid (n=24), linked, N-acetyl-D-glucosamine + 0.0018061 Anteisoheptadecanoyllipoteichoic acid (n=24), linked, D-alanine substituted + 0.0018061 Anteisoheptadecanoyllipoteichoic acid (n=24), linked, glucose substituted + 0.26756 L-alanine + 0.0079397 S-Adenosyl-L-methionine + 0.1934 L-arginine + 0.14833 L-asparagine + 0.14833 L-aspartate + 41.2914 ATP + 0.0079397 calcium(2+) + 0.0079397 Chloride + 0.0085871 cardiolipin (tetraoctadecanoyl, n-C18:0) + 0.0085871 cardiolipin (14-methyl-hexadecanoyl, anteiso-C17) + 0.0085871 cardiolipin (15-methyl-hexadecanoyl, iso-C17) + 0.0079397 CoA + 0.0079397 Co2+ + 0.026124 CTP + 0.0079397 Cu2+ + 0.056954 L-cysteine + 0.016206 dATP + 0.01067 dCTP + 0.01067 dGTP + DNA replication + 0.016206 dTTP + 0.0079397 FAD + 0.0079397 Fe2+ + 0.0079397 Fe3+ + 0.261 L-glutamine + 0.261 L-glutamate + 0.40933 Glycine + 0.0018061 glycerol teichoic acid (n=45), linked, unsubstituted + 0.0018061 glycerol teichoic acid (n=45), linked, D-ala substituted + 0.0018061 glycerol teichoic acid (n=45), linked, glucose substituted + 0.0079397 Reduced glutathione + 0.042403 GTP + 41.257 H+ + 0.081948 L-histidine + 0.0018061 Isoheptadecanoyllipoteichoic acid (n=24), linked, unsubstituted + 0.0018061 Isoheptadecanoyllipoteichoic acid (n=24), linked, N-acetyl-D-glucosamine + 0.0018061 Isoheptadecanoyllipoteichoic acid (n=24), linked, D-alanine substituted + 0.0018061 Isoheptadecanoyllipoteichoic acid (n=24), linked, glucose substituted + 0.27043 L-isoleucine + 0.0079397 potassium + 0.34746 L-leucine + 0.3237 L-lysine + 0.1135 L-methionine + 0.0079397 magnesium + 0.0079397 Mn2+ + 0.0079397 Menaquinone 8 + 0.0079397 NAD+ + 0.0079397 NADP+ + 0.0085871 phosphatidylethanolamine (dioctadecanoyl, n-C18:0) + 0.0085871 Phosphatidylethanolamine (14-methyl-hexadecanoyl, anteiso-C17) + 0.0085871 Phosphatidylethanolamine (15-methyl-hexadecanoyl, iso-C17) + 0.0085871 Phosphatidylglycerol (dioctadecanoyl, n-C18:0) + 0.0085871 Phosphatidylglycerol (14-methyl-hexadecanoyl, anteiso-C17) + 0.0085871 Phosphatidylglycerol (15-methyl-hexadecanoyl, iso-C17) + 0.17619 L-phenylalanine + 0.0079397 Protoheme + 0.16103 L-proline + Protein biosynthesis + 0.0079397 Putrescine + 0.0079397 Pyridoxal 5-phosphate + 0.0079397 Ubiquinone-8 + 0.0079397 Riboflavin + RNA transcription + 0.21675 L-serine + 0.0079397 Siroheme + 0.0079397 sulfate + 0.0079397 Spermidine + 0.0018061 Stearoyllipoteichoic acid (n=24), linked, unsubstituted + 0.0018061 Stearoyllipoteichoic acid (n=24), linked, N-acetyl-D-glucosamine + 0.0018061 Stearoyllipoteichoic acid (n=24), linked, D-alanine substituted + 0.0018061 Stearoyllipoteichoic acid (n=24), linked, glucose substituted + 0.0018061 minor teichoic acid (acetylgalactosamine glucose phosphate, n=30) + 0.0079397 5,6,7,8-Tetrahydrofolate + 0.0079397 Thiamine diphosphate + 0.18684 L-threonine + 0.054496 L-tryptophan + 0.11104 L-tyrosine + 0.0018061 Undecaprenyl diphosphate + 0.028225 UTP + 0.30772 L-valine + 0.0079397 Zinc => 0.0072242 Peptidoglycan polymer (n-1 subunits) + 41.257 ADP + 0.0079397 apoprotein + Produced biomass + 0.0079397 Cobinamide + 0.0079397 5,6-Dimethylbenzimidazole + 45.354 H2O + 41.2491 phosphate + 0.1849 Diphosphate  (cytosol)

4. Trimethylamine N-oxide reductase (demethylmenaquinol 8) (TMAOR2), EC 1.6.6.9
   2-Demethylmenaquinol 8 + H+ + Trimethylamine N-oxide => 2-Demethylmenaquinone 8 + H2O + trimethylamine  (cytosol)
   MetaNetX MNXR26771

Genes: CGSSP11BS70_RS16550, CGSSP11BS70_RS16540, CGSSP11BS70_RS16545, CGSSP11BS70_RS16555, CGSSP11BS70_RS16560